Glutamate metabolism (aminosugars metabolism) in an organism or community that the file does not name
Subsystem of Generated by getModelFromHomology using iTO977 and KEGG (ModelSEED/ModelSEEDDatabase), a genome-scale metabolic model of an organism or community that the file does not name. It holds 19 reactions.

1. (DL)-glycerol-3-phosphatase 2 (HOR2), EC 3.1.3.21
   sn-glycerol 3-phosphate => phosphate + glycerol  (cytoplasm)

2. Phosphoacetylglucosamine mutase (PCM1_1), EC 5.4.2.3
   N-acetyl-D-glucosamine 1-phosphate <=> N-acetyl-D-glucosamine 6-phosphate  (cytoplasm)

3. Glucosamine 6-phosphate N-acetyltransferase (GNA1), EC 2.3.1.4
   acetyl-CoA + D-glucosamine 6-phosphate <=> CoA + N-acetyl-D-glucosamine 6-phosphate  (cytoplasm)

4. UDP-N-acetylglucosamine pyrophosphorylase (QRI1), EC 2.7.7.23
   UTP + N-acetyl-D-glucosamine 1-phosphate <=> diphosphate + UDP-N-acetyl-D-glucosamine  (cytoplasm)

5. Chitin synthase 1 (CHS1), EC 2.4.1.16
   UDP-N-acetyl-D-glucosamine => UDP + chitin  (cytoplasm)

6. Chitin deacetylase 1 (CDA1), EC 3.5.1.41
   chitin => acetate + chitosan  (cytoplasm)

7. Hypothetical enzyme (U41_), EC 1.5.1.12
   NAD(+) + (S)-1-pyrroline-5-carboxylate => glutamate + NADH  (mitochondrion)

8. NAD-specific glutamate dehydrogenase (GDH2), EC 1.4.1.2
   L-glutamate + NAD(+) => 2-oxoglutarate + NADH + NH3  (cytoplasm)

9. Glutamate synthase [NADH] (GLT1), EC 1.4.1.14
   2-oxoglutarate + L-glutamine + NADH => 2 L-glutamate + NAD(+)  (cytoplasm)

10. Glutamine synthetase (GLN1), EC 6.3.1.2
   ATP + L-glutamate + NH3 => ADP + phosphate + L-glutamine  (cytoplasm)

11. Glucosamine--fructose-6-phosphate aminotransferase [isomerizing] (GFA1), EC 2.6.1.16
   L-glutamine + beta-D-fructofuranose 6-phosphate => L-glutamate + D-glucosamine 6-phosphate  (cytoplasm)

12. Phosphoacetylglucosamine mutase (PCM1_2), EC 5.4.2.3
   D-glucosamine 6-phosphate <=> D-glucosamine 1-phosphate  (cytoplasm)

13. Glucosamine-6-phosphate deaminase (U44_), EC 5.3.1.10
   D-glucosamine 6-phosphate => NH3 + beta-D-fructofuranose 6-phosphate  (cytoplasm)

14. Glutaminase A (U42_), EC 3.5.1.2
   L-glutamine => L-glutamate + NH3  (cytoplasm)

15. 4-aminobutyrate aminotransferase (UGA1), EC 2.6.1.19
   2-oxoglutarate + gamma-aminobutyrate => L-glutamate + succinate semialdehyde  (cytoplasm)

16. Succinate-semialdehyde dehydrogenase [NADP+] (YBR006W), EC 1.2.1.16
   NADP(+) + succinate semialdehyde => NADPH + succinate  (cytoplasm)

17. Delta-1-pyrroline-5-carboxylate dehydrogenase, mitochondrial (PUT2), EC 1.5.1.12
   NADP(+) + L-glutamate 5-semialdehyde => glutamate + NADPH  (mitochondrion)

18. glutathione oxidoreductase (r692)
   NADPH + Oxidized glutathione => NADP(+) + 2 Reduced glutathione  (mitochondrion)

19. glutathione peroxidase, mitochondria (r694)
   Hydrogen peroxide + 2 Reduced glutathione => Oxidized glutathione  (mitochondrion)